Model Exported from COBRA Toolbox (emilpaulitz/PCM): Pantothenate and CoA biosynthesis
Organism: an organism or community that the file does not name
17 reactions and 5 genes.

reaction | equation | compartment | EC | gene rule | PMID
R03269: N-[(R)-4'-phosphopantothenoyl]-L-cysteine carboxy-lyase | (R)-4'-Phosphopantothenoyl-L-cysteine → Pantetheine 4'-phosphate + CO2, carbon dioxide | chloroplast | - | - | -
R03035: ATP:pantetheine-4'-phosphate adenylyltransferase | Adenosine 5-triphosphate + H+, proton + Pantetheine 4'-phosphate → Diphosphate, Pyrophosphate + Dephospho-CoA | chloroplast | - | - | -
R00226: pyruvate:pyruvate acetaldehydetransferase (decarboxylating); | 2 Pyruvate + H+, proton → 2-Acetolactate + CO2, carbon dioxide | chloroplast | 2.2.1.6 | ATYo_0_3G43890 | -
R04439_REV: (R)-2,3-dihydroxy-3-methylbutanoate:NADP+ oxidoreductase (isomerizing) (reversible) | NADPH + H+, proton + 2-Acetolactate → NADP+ + (R)-2,3-dihydroxy-3-methylbutanoate | chloroplast | 1.1.1.86 | ATYo_0_3G53420 | -
R04439: (R)-2,3-dihydroxy-3-methylbutanoate:NADP+ oxidoreductase (isomerizing) | NADP+ + (R)-2,3-dihydroxy-3-methylbutanoate → NADPH + H+, proton + 2-Acetolactate | chloroplast | 1.1.1.86 | ATYo_0_3G53420 | -
R00905: 3-ureidopropanoate amidohydrolase | H2O, water + H+, proton + 3-Ureidopropionate → beta-Alanine + CO2, carbon dioxide + Ammonia | chloroplast | - | - | -
R02473: (R)-pantoate:beta-alanine ligase (AMP-forming) | Adenosine 5-triphosphate + beta-Alanine + (R)-Pantoate → Adenosine 5-monophosphate + Diphosphate, Pyrophosphate + H+, proton + Pantothenate | chloroplast | - | - | -
R00978_REV: 5,6-Dihydrouracil:NADP+ oxidoreductase (reversible) | NADPH + H+, proton + Uracil → NADP+ + 5,6-Dihydrouracil | chloroplast | - | ATYo_0_3G26940 | -
R00978: 5,6-Dihydrouracil:NADP+ oxidoreductase | NADP+ + 5,6-Dihydrouracil → NADPH + H+, proton + Uracil | chloroplast | - | ATYo_0_3G26940 | -
R02269: 5,6-dihydrouracil amidohydrolase | H2O, water + 5,6-Dihydrouracil → 3-Ureidopropionate | chloroplast | - | - | -
R02269_REV: 5,6-dihydrouracil amidohydrolase (reversible) | 3-Ureidopropionate → H2O, water + 5,6-Dihydrouracil | chloroplast | - | - | -
R04441_REV: (R)-2,3-Dihydroxy-3-methylbutanoate hydro-lyase (reversible) | H2O, water + 3-Methyl-2-oxobutanoate → (R)-2,3-dihydroxy-3-methylbutanoate | chloroplast | 4.2.1.9 | ATYo_0_3G33070 | -
R04441: (R)-2,3-Dihydroxy-3-methylbutanoate hydro-lyase | (R)-2,3-dihydroxy-3-methylbutanoate → H2O, water + 3-Methyl-2-oxobutanoate | chloroplast | 4.2.1.9 | ATYo_0_3G33070 | -
R01214_REV: L-Valine:2-oxoglutarate aminotransferase (reversible) | Glutamate + 3-Methyl-2-oxobutanoate → alpha-Ketoglutarate, 2-Oxoglutarate + L-Valine | chloroplast | 2.6.1.42 | ATYo_0_3G44970 | -
R01214: L-Valine:2-oxoglutarate aminotransferase | alpha-Ketoglutarate, 2-Oxoglutarate + L-Valine → Glutamate + 3-Methyl-2-oxobutanoate | chloroplast | 2.6.1.42 | ATYo_0_3G44970 | -
R04672: (S)-2-Acetolactate pyruvate-lyase (carboxylating) | ThPP, Thiamine pyrophosphate + 2-Acetolactate → Pyruvate + 2-(alpha-Hydroxyethyl)thiamine diphosphate | chloroplast | 2.2.1.6 | ATYo_0_3G43890 | -
R04672_REV: (S)-2-Acetolactate pyruvate-lyase (carboxylating) (reversible) | Pyruvate + 2-(alpha-Hydroxyethyl)thiamine diphosphate → ThPP, Thiamine pyrophosphate + 2-Acetolactate | chloroplast | 2.2.1.6 | ATYo_0_3G43890 | -